One subsystem of Gut microbiome atlas model msp_0285, a genome-scale metabolic model of [Clostridium] sp. CAG:217 / Clostridiales bacterium CIM:MAG 317 1 (metagenomic species pangenome msp_0285): 9 reactions.
The model file names no subsystems; reactions are grouped by the subsystem or pathway that their identifiers have in BiGG, VMH, KEGG or MetaCyc, so a group may be only a fragment of its pathway.

1. Pyruvate:carbon-dioxide ligase (ADP-forming), EC 6.4.1.1
   ATP + Pyruvate + H2CO3 <=> ADP + Phosphate + Oxaloacetate + H+  (cytosol)

2. Citrate oxaloacetate-lyase ((pro-3S)-CH2COO- -> acetyl-CoA), EC 2.3.3.1, 2.3.3.3, 4.1.3.7
   H2O + Acetyl-CoA + Oxaloacetate => CoA + H+ + Citrate  (cytosol)

3. citrate hydro-lyase, EC 4.2.1.3, 4.2.1.4
   Citrate <=> H2O + cis-Aconitate  (cytosol)

4. isocitrate hydro-lyase, EC 4.2.1.3
   Isocitrate <=> H2O + cis-Aconitate  (cytosol)

5. Isocitrate:NAD+ oxidoreductase (decarboxylating), EC 1.1.1.41, 1.1.1.286
   NAD + Isocitrate => NADH + CO2 + 2-Oxoglutarate  (cytosol)

6. 2-oxoglutarate:ferredoxin oxidoreductase (decarboxylating), EC 1.2.7.3
   CoA + 2-Oxoglutarate + 2 Oxidizedferredoxin => CO2 + 2 H+ + Succinyl-CoA + 2 Reducedferredoxin  (cytosol)

7. succinyl-CoA:enzyme N6-(dihydrolipoyl)lysine S-succinyltransferase, EC 2.3.1.61
   Succinyl-CoA + Dihydrolipoamide <=> CoA + S-Succinyldihydrolipoamide  (cytosol)

8. (S)-Malate hydro-lyase, EC 4.2.1.2
   L-Malate <=> H2O + Fumarate  (cytosol)

9. Succinate:ubiquinone oxidoreductase, EC 1.3.5.1
   Succinate + Q <=> Fumarate + QH2  (cytosol)

Subsystem: Citrate cycle (TCA cycle)